Cardiolipin Biosynthesis CL(8:0/12:0/i-19:0/25:0) (SMP0305370)

Organism: Mus musculus
Category: Metabolite Pathway / Metabolic

Description:
Cardiolipin (CL) is an important component of the inner mitochondrial membrane where it constitutes about 20% of the total lipid composition. It is essential for the optimal function of numerous enzymes that are involved in mitochondrial energy metabolism (Wikipedia). Cardiolipin biosynthesis occurs mainly in the mitochondria, but there also exists an alternative synthesis route for CDP-diacylglycerol that takes place in the endoplasmic reticulum. This second route may supplement this pathway. All membrane-localized enzymes are coloured dark green in the image. First, dihydroxyacetone phosphate (or glycerone phosphate) from glycolysis is used by the cytosolic enzyme glycerol-3-phosphate dehydrogenase [NAD(+)] to synthesize sn-glycerol 3-phosphate. Second, the mitochondrial outer membrane enzyme glycerol-3-phosphate acyltransferase esterifies an acyl-group to the sn-1 position of sn-glycerol 3-phosphate to form 1-acyl-sn-glycerol 3-phosphate (lysophosphatidic acid or LPA). Third, the enzyme 1-acyl-sn-glycerol-3-phosphate acyltransferase converts LPA into phosphatidic acid (PA or 1,2-diacyl-sn-glycerol 3-phosphate) by esterifying an acyl-group to the sn-2 position of the glycerol backbone. PA is then transferred to the inner mitochondrial membrane to continue cardiolipin synthesis. Fourth, magnesium-dependent phosphatidate cytidylyltransferase catalyzes the conversion of PA into CDP-diacylglycerol. Fifth, CDP-diacylglycerol--glycerol-3-phosphate 3-phosphatidyltransferase synthesizes phosphatidylglycerophosphate (PGP). Sixth, phosphatidylglycerophosphatase and protein-tyrosine phosphatase dephosphorylates PGP to form phosphatidylglycerol (PG). Last, cardiolipin synthase catalyzes the synthesis of cardiolipin by transferring a phosphatidyl group from a second CDP-diacylglycerol to PG. It requires a divalent metal cation cofactor.

References:
PMID 3027100, PMID 3755721, PMID 3015943, PMID 1721057, PMID 16682971, PMID 16141072